Eicosanoid metabolism in an organism or community that the file does not name
Subsystem of modelColonErrors (franciscozorrilla/Chalmers-iGEM2018), a genome-scale metabolic model of an organism or community that the file does not name. It holds 8 reactions.

1. HMR_8546, EC 1.1.1.184, 1.1.1.232
   NAD+ + prostaglandin E1 => (13E)-11alpha-hydroxy-9,15-dioxoprost-13-enoate + H+ + NADH  (cytosol)

2. HMR_8550, EC 4.4.1.20
   GSH + leukotriene A4 => leukotriene C4  (endoplasmic reticulum)

3. HMR_8548, EC 2.3.2.2
   H2O + leukotriene C4 <=> glutamate + LTD4  (endoplasmic reticulum)

4. HMR_8556, EC 1.14.14.1
   arachidonate + H+ + NADPH + O2 => 10-HETE + H2O + NADP+  (endoplasmic reticulum)

5. HMR_8557, EC 1.14.99.1
   arachidonate + H+ + NADPH + 2 O2 => H2O + NADP+ + prostaglandin H2  (cytosol)

6. HMR_8558, EC 1.14.99.1
   arachidonate + H+ + NADPH + 2 O2 => H2O + NADP+ + prostaglandin H2  (endoplasmic reticulum)

7. HMR_8559, EC 5.3.99.2
   prostaglandin D2 <=> prostaglandin H2  (endoplasmic reticulum)

8. HMR_8560, EC 5.3.99.3
   prostaglandin E2 <=> prostaglandin H2  (endoplasmic reticulum)